One subsystem of Path2Models BMID000000140486, a genome-scale metabolic model of Legionella pneumophila (strain Lens): 1 reaction and 1 gene.
The model assigns no subsystems; reactions are grouped by the KEGG pathway of their KEGG reaction, so a group may be only a fragment of its pathway. Arrows are two-way because the pipeline did not curate directions.

1. ATP:D-glucose 6-phosphotransferase, EC 2.7.1.1, 2.7.1.2
   H(+) + beta-D-glucose 6-phosphate(2-) + ADP <-> ATP + D-glucopyranose  (intracellular)
   Genes: lpl0462

Subsystem: Butirosin and neomycin biosynthesis